reduced_model_WT_P2_Bio143 (LewisLabUCSD/iCHO3K): FATTY ACID METABOLISM (part 7 of 7)
Organism: an organism or community that the file does not name
1347 reactions and 131 genes.

- FAD + docosanoyl coenzyme a → FADH2 + (2e)-docosenoyl coenzyme a in the mitochondrion. Medium-Chain Acyl Coenzyme A Dehydrogenase, encoded by Acadvl or Acadl or Acadm or Acad9.
- h2o + (2e)-docosenoyl coenzyme a → 3-hydroxydocosanoyl coenzyme a in the mitochondrion. Enoyl Coenzyme A Hydratase, encoded by Hadha or Echs1.
- NAD+ + 3-hydroxydocosanoyl coenzyme a → H+ + NADH + 3-oxodocosanoyl coenzyme a in the mitochondrion. 3-Hydroxyacyl Coenzyme A Dehydrogenase, encoded by Hsd17b10 or Hadha or Hadh.
- CoA + 3-oxodocosanoyl coenzyme a → acetyl-coa + arachidyl coenzyme a in the mitochondrion. Acetyl Coenzyme A C-Acyltransferase, encoded by Hadha or Hadhb or Acaa2.
- FAD + heneicosanoyl coenzyme a → FADH2 + (2e)-heneicosenoyl coenzyme a in the mitochondrion. Medium-Chain Acyl Coenzyme A Dehydrogenase, encoded by Acadvl or Acadl or Acadm or Acad9.
- h2o + (2e)-heneicosenoyl coenzyme a → 3-hydroxyheneicosanoyl coenzyme a in the mitochondrion. Enoyl Coenzyme A Hydratase, encoded by Hadha or Echs1.
- NAD+ + 3-hydroxyheneicosanoyl coenzyme a → H+ + NADH + 3-oxoheneicosanoyl coenzyme a in the mitochondrion. 3-Hydroxyacyl Coenzyme A Dehydrogenase, encoded by Hsd17b10 or Hadha or Hadh.
- CoA + 3-oxoheneicosanoyl coenzyme a → acetyl-coa + nonadecanoyl coenzyme a in the mitochondrion. Acetyl Coenzyme A C-Acyltransferase, encoded by Hadha or Hadhb or Acaa2.
- FAD + nonadecanoyl coenzyme a → FADH2 + (2e)-nonadecenoyl coenzyme a in the mitochondrion. Medium-Chain Acyl Coenzyme A Dehydrogenase, encoded by Acadvl or Acadl or Acadm or Acad9.
- h2o + (2e)-nonadecenoyl coenzyme a → 3-hydroxynonadecanoyl coenzyme a in the mitochondrion. Enoyl Coenzyme A Hydratase, encoded by Hadha or Echs1.
- NAD+ + 3-hydroxynonadecanoyl coenzyme a → H+ + NADH + 3-oxononadecanoyl coenzyme a in the mitochondrion. 3-Hydroxyacyl Coenzyme A Dehydrogenase, encoded by Hsd17b10 or Hadha or Hadh.
- CoA + 3-oxononadecanoyl coenzyme a → acetyl-coa + heptadecanoyl coa in the mitochondrion. Acetyl Coenzyme A C-Acyltransferase, encoded by Hadha or Hadhb or Acaa2.
- FAD + Docosenoyl-CoA → FADH2 + trans,cis-2,13-docosadienoyl coenzyme a in the mitochondrion. Medium-Chain Acyl Coenzyme A Dehydrogenase, encoded by Acadvl or Acadl or Acadm or Acad9.
- h2o + trans,cis-2,13-docosadienoyl coenzyme a → 3(s)-hydroxy-13cis-docosenoyl coenzyme a in the mitochondrion. Enoyl Coenzyme A Hydratase, encoded by Hadha or Echs1.
- NAD+ + 3(s)-hydroxy-13cis-docosenoyl coenzyme a → H+ + NADH + 3-oxo-13cis-docosenoyl-coa in the mitochondrion. 3-Hydroxyacyl Coenzyme A Dehydrogenase, encoded by Hsd17b10 or Hadha or Hadh.
- CoA + 3-oxo-13cis-docosenoyl-coa → acetyl-coa + 11z-eicosenoyl coenzyme a in the mitochondrion. Acetyl Coenzyme A C-Acyltransferase, encoded by Hadha or Hadhb or Acaa2.
- FAD + 11z-eicosenoyl coenzyme a → FADH2 + trans,cis-2,11-eicosadienoyl coenzyme a in the mitochondrion. Medium-Chain Acyl Coenzyme A Dehydrogenase, encoded by Acadvl or Acadl or Acadm or Acad9.
- h2o + trans,cis-2,11-eicosadienoyl coenzyme a → 3(s)-hydroxy-11-cis-eicosenoyl coenzyme a in the mitochondrion. Enoyl Coenzyme A Hydratase, encoded by Hadha or Echs1.
- NAD+ + 3(s)-hydroxy-11-cis-eicosenoyl coenzyme a → H+ + NADH + (11Z)-3-oxoicosa-11-enoyl-CoA in the mitochondrion. 3-Hydroxyacyl Coenzyme A Dehydrogenase, encoded by Hsd17b10 or Hadha or Hadh.
- CoA + (11Z)-3-oxoicosa-11-enoyl-CoA → acetyl-coa + octadecenoyl-coa (n-c18:1coa) in the mitochondrion. Acetyl Coenzyme A C-Acyltransferase, encoded by Hadha or Hadhb or Acaa2.
- FAD + 13z-eicosenoyl coenzyme a → FADH2 + trans,cis-2,13-eicosadienoyl coenzyme a in the mitochondrion. Medium-Chain Acyl Coenzyme A Dehydrogenase, encoded by Acadvl or Acadl or Acadm or Acad9.
- h2o + trans,cis-2,13-eicosadienoyl coenzyme a → 3(s)-hydroxy-13-cis-eicosenoyl coenzyme a in the mitochondrion. Enoyl Coenzyme A Hydratase, encoded by Hadha or Echs1.
- NAD+ + 3(s)-hydroxy-13-cis-eicosenoyl coenzyme a → H+ + NADH + (13Z)-3-oxoicosenoyl-CoA(4-) in the mitochondrion. 3-Hydroxyacyl Coenzyme A Dehydrogenase, encoded by Hsd17b10 or Hadha or Hadh.
- CoA + (13Z)-3-oxoicosenoyl-CoA(4-) → acetyl-coa + cis-vaccenoyl CoA in the mitochondrion. Acetyl Coenzyme A C-Acyltransferase, encoded by Hadha or Hadhb or Acaa2.
- o2 + 17z-hexacosenoyl coenzyme a → hydrogen peroxide + trans,cis-2,17-hexacosadienoyl coenzyme a in the peroxisome. Acyl Coenzyme A Oxidase, encoded by Acox3 or Acox1.
- h2o + trans,cis-2,17-hexacosadienoyl coenzyme a → 3(s)-hydroxy-hexacosenoyl coenzyme a in the peroxisome. Enoyl Coenzyme A Hydratase, encoded by Ehhadh.
- NAD+ + 3(s)-hydroxy-hexacosenoyl coenzyme a → H+ + NADH + 3-oxo-hexacosenoyl coenzyme a in the peroxisome. 3-Hydroxyacyl Coenzyme A Dehydrogenase, encoded by Ehhadh or Hsd17b4.
- CoA + 3-oxo-hexacosenoyl coenzyme a → acetyl-coa + nervonyl coenzyme a in the peroxisome. Acetyl Coenzyme A C-Acyltransferase, encoded by LOC100754813 or Myo5b.
- h2o + nervonyl coenzyme a → H+ + CoA + nervonate; cis-15-tetracosenoate in the peroxisome. peroxisomal acyl-CoA thioesterase (C24:1), encoded by Them5 or LOC100773433.
- CoA + atp c10h12n5o13p3 + nervonate; cis-15-tetracosenoate → diphosphate + amp c10h12n5o7p + nervonyl coenzyme a in the peroxisome. fatty-acid--CoA ligase (n-C24:1), encoded by Slc27a1 or Slc27a2 or Slc27a3 or Slc27a4 or Slc27a5 or Slc27a6.
- o2 + nervonyl coenzyme a → hydrogen peroxide + trans,cis-2,15-tetracosadienoyl-coa in the peroxisome. acyl-CoA oxidase (n-9,C24:1), encoded by Acox1.
- h2o + trans,cis-2,15-tetracosadienoyl-coa ⇌ (3R,15Z)-3-hydroxytetracosenoyl-CoA(4-) in the peroxisome. 3-hydroxyacyl-CoA dehydratase (n-9,C24:1), encoded by Hsd17b4 or Ehhadh.
- NAD+ + (3R,15Z)-3-hydroxytetracosenoyl-CoA(4-) → H+ + NADH + 3-oxo-docosa-7,10,13,16-all-cis-tetraenoyl-coa in the peroxisome. 3-hydroxyacyl-CoA dehydrogenase (n-9,C24:1), encoded by Hsd17b4 or Ehhadh.
- CoA + 3-oxo-docosa-7,10,13,16-all-cis-tetraenoyl-coa → acetyl-coa + Docosenoyl-CoA in the peroxisome. acetyl-CoA C-acyltransferase (n-9,C24:1), encoded by LOC100754813 or LOC100753943.
- o2 + 13z-eicosenoyl coenzyme a → hydrogen peroxide + trans,cis-2,13-eicosadienoyl coenzyme a in the peroxisome. Acyl Coenzyme A Oxidase, encoded by Acox3 or Acox1.
- h2o + trans,cis-2,13-eicosadienoyl coenzyme a → 3(s)-hydroxy-13-cis-eicosenoyl coenzyme a in the peroxisome. Enoyl Coenzyme A Hydratase, encoded by Ehhadh.
- NAD+ + 3(s)-hydroxy-13-cis-eicosenoyl coenzyme a → H+ + NADH + (13Z)-3-oxoicosenoyl-CoA(4-) in the peroxisome. 3-Hydroxyacyl Coenzyme A Dehydrogenase, encoded by Hsd17b4 or Ehhadh.
- CoA + (13Z)-3-oxoicosenoyl-CoA(4-) → acetyl-coa + cis-vaccenoyl CoA in the peroxisome. Acetyl Coenzyme A C-Acyltransferase, encoded by LOC100754813.
- 6 h2o + 6 CoA + 6 NAD+ + 5 FAD + 9e-tetradecenoyl coenzyme a → 7 acetyl-coa + 6 H+ + 6 NADH + 5 FADH2 in the mitochondrion. Enoyl Coenzyme A Hydratase, encoded by Hsd17b10 or Acadvl or Acadl or Acadm or Echs1 or Hadhb or Acaa2 or Acad9.
- 8 h2o + 8 CoA + 8 NAD+ + 7 FAD + 13z-octadecenoyl coenzyme a → 9 acetyl-coa + 8 H+ + 8 NADH + 7 FADH2 in the mitochondrion. Enoyl Coenzyme A Hydratase, encoded by Hsd17b10 or Acadvl or Acadl or Acadm or Echs1 or Hadhb or Acaa2 or Acad9.
- 8 h2o + 8 CoA + 8 NAD+ + 7 FAD + 9e-octadecenoic acid → 9 acetyl-coa + 8 H+ + 8 NADH + 7 FADH2 in the mitochondrion. Enoyl Coenzyme A Hydratase, encoded by Hsd17b10 or Acadvl or Acadl or Acadm or Echs1 or Hadhb or Acaa2 or Acad9.
- 8 h2o + 8 CoA + 8 NAD+ + 7 FAD + (7Z)-octadecenoyl-CoA → 9 acetyl-coa + 8 H+ + 8 NADH + 7 FADH2 in the mitochondrion. Enoyl Coenzyme A Hydratase, encoded by Hsd17b10 or Acadvl or Acadl or Acadm or Echs1 or Hadhb or Acaa2 or Acad9.
- 9 h2o + 9 CoA + 9 NAD+ + 8 FAD + 9z-eicosenoyl coenzyme a → 10 acetyl-coa + 9 H+ + 9 NADH + 8 FADH2 in the mitochondrion. Enoyl Coenzyme A Hydratase, encoded by Hsd17b10 or Acadvl or Acadl or Acadm or Echs1 or Hadhb or Acaa2 or Acad9.
- 9 h2o + 9 CoA + 9 NAD+ + 7 FAD + 8z,11z-eicosadienoyl coenzyme a → 10 acetyl-coa + 9 H+ + 9 NADH + 7 FADH2 in the mitochondrion. Enoyl Coenzyme A Hydratase, encoded by Hsd17b10 or Acadvl or Acadl or Acadm or Echs1 or Hadhb or Acaa2 or Acad9.
- 9 h2o + 9 CoA + 9 NAD+ + 6 FAD + 5z,8z,11z-eicosatrienoyl coenzyme a → 10 acetyl-coa + 9 H+ + 9 NADH + 6 FADH2 in the mitochondrion. Enoyl Coenzyme A Hydratase, encoded by Hsd17b10 or Acadvl or Acadl or Acadm or Echs1 or Hadhb or Acaa2 or Acad9.
- 10 h2o + 10 CoA + 10 NAD+ + 9 FAD + 11z-docosenoyl coenzyme a → 11 acetyl-coa + 10 H+ + 10 NADH + 9 FADH2 in the mitochondrion. Enoyl Coenzyme A Hydratase, encoded by Hsd17b10 or Acadvl or Acadl or Acadm or Echs1 or Hadhb or Acaa2 or Acad9.
- 9 h2o + 9 CoA + 9 NAD+ + 7 FAD + (11z,14z)-icosadienoyl coenzyme a → 10 acetyl-coa + 9 H+ + 9 NADH + 7 FADH2 in the mitochondrion. Enoyl Coenzyme A Hydratase, encoded by Hsd17b10 or Acadvl or Acadl or Acadm or Echs1 or Hadhb or Acaa2 or Acad9.
- 10 h2o + 10 CoA + 10 NAD+ + 8 FAD + 13z,16z-docosadienoyl coenzyme a → 11 acetyl-coa + 10 H+ + 10 NADH + 8 FADH2 in the mitochondrion. Enoyl Coenzyme A Hydratase, encoded by Hsd17b10 or Acadvl or Acadl or Acadm or Echs1 or Hadhb or Acaa2 or Acad9.
- 10 h2o + 10 CoA + 10 NAD+ + 7 FAD + 10z,13z,16z-docosatrienoyl coenzyme a → 11 acetyl-coa + 10 H+ + 10 NADH + 7 FADH2 in the mitochondrion. Enoyl Coenzyme A Hydratase, encoded by Hsd17b10 or Acadvl or Acadl or Acadm or Echs1 or Hadhb or Acaa2 or Acad9.
- 9 h2o + 9 CoA + 9 NAD+ + 6 FAD + 11z,14z,17z-eicosatrienoyl coenzyme a → 10 acetyl-coa + 9 H+ + 9 NADH + 6 FADH2 in the mitochondrion. Enoyl Coenzyme A Hydratase, encoded by Hsd17b10 or Acadvl or Acadl or Acadm or Echs1 or Hadhb or Acaa2 or Acad9.
- 10 h2o + 10 CoA + 10 NAD+ + 7 FAD + 13z,16z,19z-docosatrienoyl coenzyme a → 11 acetyl-coa + 10 H+ + 10 NADH + 7 FADH2 in the mitochondrion. Enoyl Coenzyme A Hydratase, encoded by Hsd17b10 or Acadvl or Acadl or Acadm or Echs1 or Hadhb or Acaa2 or Acad9.
- 10 h2o + 10 CoA + 10 NAD+ + 6 FAD + 10z,13z,16z,19z-docosatetraenoyl coenzyme a → 11 acetyl-coa + 10 H+ + 10 NADH + 6 FADH2 in the mitochondrion. Enoyl Coenzyme A Hydratase, encoded by Hsd17b10 or Acadvl or Acadl or Acadm or Echs1 or Hadhb or Acaa2 or Acad9.
- h2o + Diacylglycerol → H+ + rtotal c + monoacylglycerol 2 in the extracellular space. lipase, extracellular, encoded by Lipe.
- h2o + monoacylglycerol 2 → H+ + glycerol + r total 2 position in the extracellular space. Acylglycerol Lipase, extracellular, encoded by Lipe.
- CoA + atp c10h12n5o13p3 + octadecenoate (n-c18:1) → amp c10h12n5o7p + diphosphate + 9-octadecenoyl-coa; cis-9-octadecenoyl-coa in the endoplasmic reticulum. EC:6.2.1.3, encoded by LOC100773414 or Slc27a6 or Slc27a3 or Slc27a4 or Acsl1 or Slc27a2 or Acsl3.
- H+ + 9-octadecenoyl-coa; cis-9-octadecenoyl-coa + malonyl-coa → co2 + CoA + (11Z)-3-oxoicosa-11-enoyl-CoA in the endoplasmic reticulum. fatty-acyl-CoA elongase (n-C20:1CoA), encoded by Elovl5 or LOC100763438.
- H+ + NADPH + (11Z)-3-oxoicosa-11-enoyl-CoA ⇌ NADP+ + 3(s)-hydroxy-11-cis-eicosenoyl-coa in the endoplasmic reticulum. Hydroxysteroid 17-Beta Dehydrogenase 2 (n-C20:1CoA), no gene assigned.
- 3(s)-hydroxy-11-cis-eicosenoyl-coa ⇌ h2o + trans,cis-2,11-eicosadienoyl-coa in the endoplasmic reticulum. Hydroxy-Acyl-CoA Dehydrogenase (n-C20:1CoA), encoded by Ehhadh.
- H+ + NADPH + trans,cis-2,11-eicosadienoyl-coa ⇌ NADP+ + cis-13-eicosenoyl-coa in the endoplasmic reticulum. Trans-2,3-Enoyl-CoA Reductase (n-C20:1CoA), encoded by Tecr or Tecrl.
- H+ + malonyl-coa + cis-13-eicosenoyl-coa → co2 + CoA + 3-oxo-13cis-docosenoyl-coa in the endoplasmic reticulum. fatty-acyl-CoA elongase (n-C22:1CoA), encoded by Elovl1 or Elovl7 or Elovl5 or Elovl4 or Elovl3 or Elovl2 or LOC100763438.
- propionyl-carnitine [cytosol] → propionyl-carnitine [mitochondrion]. transport into the mitochondria from cytosol (carnitine), encoded by Slc25a20.
- CoA + propionyl-carnitine → propanoyl-coa + l-carnitine in the mitochondrion. carnitine O-aceyltransferase, mitochondrial, encoded by Crat.
- o2 + 2-oxoglutarate + phytanoyl-coa(4-) → co2 + succinate + 2-hydroxyphytanoyl-coa in the peroxisome. Phytanoyl-CoA dioxygenase, peroxisomal (EC 1.14.11.18), encoded by Phyh.
- 2-hydroxyphytanoyl-coa → formyl-coa(4-) + pristanal c in the peroxisome. 2-Hydroxyphytanoyl Coenzyme A Lyase (EC 4.1.2), encoded by Hacl1.
- h2o + NAD+ + pristanal c ⇌ 2 H+ + NADH + pristanic acid in the peroxisome. aldehyde dehydrogenase (pristanal, NAD), no gene assigned.
- h2o + docosanoyl coenzyme a ⇌ CoA + H+ + behenate, docosanoate in the mitochondrion. RE0578, encoded by LOC100772859 or Acot7.
- 25(s)-trihydroxycoprostanoyl coenzyme a ⇌ (25r)-3alpha,7alpha,12alpha-trihydroxy-5beta-cholestan-26-oyl coenzyme a in the mitochondrion. Alpha-Methylacyl Coenzyme A Racemase, encoded by LOC100758278.
- 25(s)-trihydroxycoprostanoyl coenzyme a ⇌ 3alpha,7alpha,12alpha-trihydroxy-5beta-cholestanoyl-coa in the peroxisome. Alpha-Methylacyl Coenzyme A Racemase, encoded by LOC100758278.
- h2o + (2E,8Z,11Z,14Z)-icosatetraenoyl-CoA(4-) ⇌ 3(s)-hydroxy-dihomo-gama-linolenoyl coenzyme a in the peroxisome. 3-hydroxyacyl-CoA dehydratase (n-6,C20:3), encoded by Ehhadh.
- NAD+ + 3(s)-hydroxy-dihomo-gama-linolenoyl coenzyme a → H+ + NADH + 3-oxo-dihomo-gama-linolenoyl-coa in the peroxisome. 3-hydroxyacyl-CoA dehydrogenase (n-6,C20:3), encoded by Hsd17b4 or Ehhadh.
- CoA + 3-oxo-dihomo-gama-linolenoyl-coa → acetyl-coa + gamma-linolenoyl-coa in the peroxisome. acetyl-CoA C-acyltransferase (n-6,C20:3), encoded by LOC100754813 or LOC100753943 or Scp2.
- o2 + gamma-linolenoyl-coa → hydrogen peroxide + (2Z,6Z,9Z,12Z)-octadecatetraenoyl-CoA in the peroxisome. acyl-CoA oxidase (n-6,C18:3), encoded by Acox1.
- h2o + gamma-linolenoyl-coa → H+ + CoA + gamma-linolenate in the peroxisome. peroxisomal acyl-CoA thioesterase (C18:31), encoded by Them5 or LOC100773433.
- CoA + atp c10h12n5o13p3 + gamma-linolenate → diphosphate + amp c10h12n5o7p + gamma-linolenoyl-coa in the peroxisome. fatty-acid--CoA ligase (n-C18:31), encoded by Acsl1 or Acsl3 or Acsl4 or Acsl5 or Acsl6 or Acsbg1 or Acsbg2 or LOC100773414.
- h2o + trans-2-cis-8-tetradecadienoyl coenzyme a ⇌ (3s)-3-hydroxy-cis-8-tetradecenoyl coenzyme a in the mitochondrion. Enoyl Coenzyme A Hydratase, encoded by Echs1 or Hadha or Ehhadh.
- NAD+ + (3s)-3-hydroxy-cis-8-tetradecenoyl coenzyme a ⇌ H+ + NADH + 3-oxo-cis-8-tetradecenoyl coenzyme a in the mitochondrion. 3-Hydroxyacyl Coenzyme A Dehydrogenase, encoded by Hadha or Ehhadh or Hadh or Hsd17b10 or Hadhb.
- CoA + atp c10h12n5o13p3 + alpha-linolenic acid, c18:3, n-3 ⇌ amp c10h12n5o7p + diphosphate + (9Z,12Z,15Z-Octadecatrienoyl) coenzyme A in the endoplasmic reticulum. Long-Chain-Fatty-Acid- Coenzyme A Ligase, encoded by Slc27a2 or Acsl3.
- o2 + 25(s)-trihydroxycoprostanoyl coenzyme a → hydrogen peroxide + 3alpha,7alpha,12alpha-trihydroxy-5beta-cholest-24-enoyl coenzyme a in the mitochondrion. Acyl Coenzyme A Oxidase, encoded by Acox1.
- o2 + 25(s)-trihydroxycoprostanoyl coenzyme a → hydrogen peroxide + 3alpha,7alpha,12alpha-trihydroxy-5beta-cholest-24-enoyl-coa in the peroxisome. Acyl Coenzyme A Oxidase, encoded by Acox3 or Acox1.
- CoA + atp c10h12n5o13p3 + hexadecanoate (n-c16:0) → amp c10h12n5o7p + diphosphate + palmitoyl-coa (n-c16:0coa) in the endoplasmic reticulum. Palmitate:CoA ligase (AMP-forming) Fatty acid metabolism EC:6.2.1.3, encoded by Acsl4 or Acsl3 or Acsbg2 or Slc27a2 or Acsl1 or Acsl6 or Acsl5.
- H+ + palmitoyl-coa (n-c16:0coa) + malonyl-coa → co2 + CoA + 3-oxooctadecanoyl-coa(4-) in the endoplasmic reticulum. fatty-acyl-CoA elongase (n-C18:0CoA) (EC 2.3.1.199), encoded by Elovl1 or Elovl7 or Elovl3 or Elovl4.
- H+ + NADPH + 3-oxooctadecanoyl-coa(4-) ⇌ NADP+ + 3-hydroxyoctadecanoyl-coa(4-) in the endoplasmic reticulum. Hydroxysteroid 17-Beta Dehydrogenase 2 (n-C18:0CoA) (EC 1.1.1.211, 1.1.1.330), encoded by Hsd17b2 or Hsd17b12.
- 3-hydroxyoctadecanoyl-coa(4-) ⇌ h2o + trans-octadec-2-enoyl-coa in the endoplasmic reticulum. Hydroxy-Acyl-CoA Dehydrogenase (n-C18:0CoA), encoded by Hacd2 or Hacd1.
- CoA + octanoyl carnitine → l-carnitine + octanoyl-coa (n-c8:0coa) in the mitochondrion. Octanoyl-CoA:L-carnitine O-octanoyltransferase EC:2.3.1.137, encoded by Crat or Cpt2.
- h2o + leukotriene c4 er ⇌ l-glutamate(1-) + leukotriene d4 er in the cytosol. (5-Glutamyl)-peptide:amino-acid 5-glutamyltransferase Arachidonic acid metabolism EC:2.3.2.2 (EC 3.4.19.14), encoded by Ggt5 or Ggt1.
- NAD+ + (s)-3-hydroxydecanoyl-coa → H+ + NADH + 3-oxodecanoyl-coa in the mitochondrion. 3-hydroxyacyl-CoA dehydrogenase (n-C10:0), encoded by Hadha or Ehhadh or Hadh or Hsd17b10 or Hadhb.
- CoA + 3-oxodecanoyl-coa → acetyl-coa + octanoyl-coa (n-c8:0coa) in the mitochondrion. acetyl-CoA C-acyltransferase (n-C10:0), encoded by Acaa2 or Hadhb or Scp2.
- CoA + atp c10h12n5o13p3 + hexadecenoate (n-c16:1) → amp c10h12n5o7p + diphosphate + trans-hexadec-2-enoyl-coa in the endoplasmic reticulum. EC:6.2.1.3, encoded by Acsl4 or Acsl3 or Acsbg2 or Slc27a2 or Acsl1 or Acsl6 or Acsl5.
- 8 H+ + CoA + stearidonic acid c18:4, n-3 + atp c10h12n5o13p3 → amp c10h12n5o7p + diphosphate + stearoyl-coa (n-c18:0coa) in the endoplasmic reticulum. Long-Chain-Fatty-Acid---Coa Ligase, encoded by Slc27a1 or Slc27a4 or Acsl4 or Acsl3 or Acsbg2 or Slc27a2 or Acsl1 or Acsl6 or Acsl5 or Acsbg1 or Slc27a3.
- CoA + atp c10h12n5o13p3 + octadecenoate (n-c18:1) → amp c10h12n5o7p + diphosphate + octadecenoyl-coa (n-c18:1coa) in the endoplasmic reticulum. EC:6.2.1.3, encoded by Acsl4 or Acsl3 or Acsbg2 or Slc27a2 or Acsl1 or Acsl6 or Acsl5.
- H+ + octadecenoyl-coa (n-c18:1coa) + malonyl-coa → co2 + CoA + (11Z)-3-oxoicosa-11-enoyl-CoA in the endoplasmic reticulum. RE3224, encoded by LOC100763438 or Elovl5.
- CoA + atp c10h12n5o13p3 + Linoleic Acid → amp c10h12n5o7p + diphosphate + linoleic coenzyme a in the endoplasmic reticulum. EC:6.2.1.3, encoded by Acsl4 or Acsl3 or Acsbg2 or Slc27a2 or Acsl1 or Acsl6 or Acsl5.
- H+ + linoleic coenzyme a + malonyl-coa → co2 + CoA + 3-oxoeicosa-cis,cis-11,14-dienoyl coenzyme a in the endoplasmic reticulum. RE3161R, encoded by Elovl1 or Elovl2 or Elovl3 or Elovl4 or Elovl5 or LOC100763438 or Elovl7.
- H+ + NADPH + 3-oxoeicosa-cis,cis-11,14-dienoyl coenzyme a ⇌ NADP+ + (3s)-hydroxy-eicosa-cis,cis-11,14-dienoyl coenzyme a in the endoplasmic reticulum. RE3162R, encoded by Tecr.
- (3s)-hydroxy-eicosa-cis,cis-11,14-dienoyl coenzyme a ⇌ h2o + trans,cis,cis-2,11,14-eicosatrienoyl coenzyme a in the endoplasmic reticulum. RE3163R, encoded by Ehhadh.
- l-carnitine + linoleic coenzyme a ⇌ CoA + linoleyl carnitine in the endoplasmic reticulum. linoleoyl-CoA:L-carnitine O-linoleoyltransferase, encoded by Cpt1a and Cpt2.
- CoA + atp c10h12n5o13p3 + alpha-linolenic acid, c18:3, n-3 → amp c10h12n5o7p + diphosphate + gamma-linolenoyl-coa in the endoplasmic reticulum. EC:6.2.1.3, encoded by Acsl4 or Acsl3 or Acsbg2 or Slc27a2 or Acsl1 or Acsl6 or Acsl5.
- H+ + gamma-linolenoyl-coa + malonyl-coa → co2 + CoA + 3-oxo-dihomo-gama-linolenoyl-coa in the endoplasmic reticulum. fatty-acyl-CoA elongase (n-C20:31CoA), encoded by Elovl7 or Elovl5.
- H+ + NADPH + 3-oxo-dihomo-gama-linolenoyl-coa ⇌ NADP+ + 3(s)-hydroxy-dihomo-gama-linolenoyl coenzyme a in the endoplasmic reticulum. Hydroxysteroid 17-Beta Dehydrogenase 2 (n-C20:31CoA), encoded by Hsd17b12.
- 3(s)-hydroxy-dihomo-gama-linolenoyl coenzyme a ⇌ h2o + (2E,8Z,11Z,14Z)-icosatetraenoyl-CoA(4-) in the endoplasmic reticulum. Hydroxy-Acyl-CoA Dehydrogenase (n-C20:31CoA), encoded by Hacd3 or Hacd2 or Hacd1 or Hacd4.
- CoA + atp c10h12n5o13p3 + gamma-linolenic acid → amp c10h12n5o7p + diphosphate + gamma-linolenoyl-coa in the endoplasmic reticulum. EC:6.2.1.3, encoded by Acsl4 or Acsl3 or Acsbg2 or Slc27a2 or Acsl1 or Acsl6 or Acsl5.
- CoA + atp c10h12n5o13p3 + arachidonic acid → amp c10h12n5o7p + diphosphate + c20:4-coa in the endoplasmic reticulum. EC:6.2.1.3 (EC 6.2.1.15), encoded by Acsl4 or Acsl3 or Acsbg2 or Slc27a2 or Acsl1 or Acsl6 or Acsl5.
- CoA + atp c10h12n5o13p3 + hexadecenoate (n-c16:1) → amp c10h12n5o7p + diphosphate + hexadec-2-enoyl-CoA in the endoplasmic reticulum. EC:6.2.1.3, encoded by Acsl4 or Acsl3 or Acsbg2 or Slc27a2 or Acsl1 or Acsl6 or Acsl5.
- H+ + hexadec-2-enoyl-CoA + malonyl-coa → co2 + CoA + 3-oxo-(9Z)-octadecenoyl-CoA in the endoplasmic reticulum. fatty-acyl-CoA elongase (n-C18:1CoA), encoded by LOC100763438 or Elovl5.
- H+ + NADPH + 3-oxo-(9Z)-octadecenoyl-CoA ⇌ NADP+ + (S)-3-hyroxy-(9Z)-octadecenoyl-CoA in the endoplasmic reticulum. Hydroxysteroid 17-Beta Dehydrogenase 2 (n-C18:1CoA), no gene assigned.
- (S)-3-hyroxy-(9Z)-octadecenoyl-CoA ⇌ h2o + (2E,9Z)-octadecadienoyl-CoA(4-) in the endoplasmic reticulum. Hydroxy-Acyl-CoA Dehydrogenase (n-C18:1CoA), encoded by Ehhadh.
- H+ + l-carnitine + malonyl-coa ⇌ CoA + Malonylcarnitine in the endoplasmic reticulum. Malonoyl-CoA:L-carnitine O-malonoyltransferase, encoded by Cpt1a or Cpt2.
- CoA + Malonylcarnitine → H+ + l-carnitine + malonyl coa c24h33n7o19p3s in the mitochondrion. Malonoyl-CoA:L-carnitine O-malonoyltransferase, encoded by Crat or Cpt2.
- H+ + malonyl coa c24h33n7o19p3s → acetyl-coa + co2 in the mitochondrion. Malonyl-CoA Decarboxylase, mitochondrial (EC 4.1.1.9), encoded by Mlycd.
- CoA + Malonylcarnitine → H+ + l-carnitine + malonyl coa c24h33n7o19p3s in the peroxisome. Malonoyl-CoA:L-carnitine O-malonoyltransferase, encoded by Crat or Crot.
- l-carnitine + 4,8 dimethylnonanoyl-coa ⇌ CoA + 4,8 dimethylnonanoyl carnitine in the peroxisome. carnitine dimethyl nonanoyl transferase, revsible, peroxisomal, encoded by Crat or Crot.
- l-carnitine + propanoyl-coa ⇌ CoA + propionyl-carnitine in the peroxisome. carnitine O-aceyltransferase, peroxisomal, encoded by Crat.
- l-carnitine + linoleic coenzyme a → CoA + linoleyl carnitine in the peroxisome. linoleoyl-CoA:L-carnitine O-linoleoyltransferase, encoded by Cpt1a and Cpt2.
- H+ + malonyl coa c24h33n7o19p3s → acetyl-coa + co2 in the peroxisome. Malonyl-CoA Decarboxylase peroxisomal (EC 4.1.1.9), encoded by Mlycd.
- h2o + glutaryl coenzyme a → CoA + H+ + glutarate in the mitochondrion. mitochondrial acyl-CoA thioesterase (C18:4), encoded by Acot9 or Acot13 or Them4.
- h2o + trans-2,3-dehydropristanoyl coenzyme a ⇌ 3(r)-hydroxy-pristanoyl-coa in the peroxisome. 3-hydroxyacyl-CoA dehydratase (pristanoyl-CoA), encoded by Hsd17b4 or Ehhadh.
- NAD+ + 3(r)-hydroxy-pristanoyl-coa → H+ + NADH + 3-ketopristanoyl-coa in the peroxisome. 3-hydroxyacyl-CoA dehydrogenase (pristanoyl-CoA), encoded by Hsd17b4 or Ehhadh.
- CoA + 3-ketopristanoyl-coa → propanoyl-coa + 4,8,12-Trimethyltridecanoyl-CoA in the peroxisome. propanoyl-CoA C-acyltransferase (pristanoyl-CoA), encoded by Scp2 or Scp2d1.
- 4,8,12-Trimethyltridecanoyl-CoA ⇌ (4s,8r,12r)-trimethyl tridecanoyl-coa in the peroxisome. alpha-Methylacyl-CoA racemase (trimethyltridecanoyl-CoA), encoded by LOC100758278.
- o2 + (4s,8r,12r)-trimethyl tridecanoyl-coa → hydrogen peroxide + (4r,8r,12r)-trimethyl-2e-tridecenoyl coenzyme a in the peroxisome. acyl-CoA oxidase (trimethyltridecanoyl-CoA), encoded by Acox3.
- h2o + (4r,8r,12r)-trimethyl-2e-tridecenoyl coenzyme a ⇌ 3(r)-hydroxy-(4r,8r,12r)-trimethyl-tridecanoyl coenzyme a in the peroxisome. 3-hydroxyacyl-CoA dehydratase (trimethyltridecanoyl-CoA), encoded by Hsd17b4 or Ehhadh.
- NAD+ + 3(r)-hydroxy-(4r,8r,12r)-trimethyl-tridecanoyl coenzyme a → H+ + NADH + 3-oxo-(4r,8r,12r)-trimethyl-tridecanoyl coenzyme a in the peroxisome. 3-hydroxyacyl-CoA dehydrogenase (trimethyltridecanoyl-CoA), encoded by Hsd17b4 or Ehhadh.
- CoA + 3-oxo-(4r,8r,12r)-trimethyl-tridecanoyl coenzyme a → acetyl-coa + (2r,6r,10r)-trimethyl-hendecanoyl coenzyme a in the peroxisome. acetyl-CoA C-acyltransferase (trimethyltridecanoyl-CoA), encoded by LOC100754813 or LOC100753943.
- (2r,6r,10r)-trimethyl-hendecanoyl coenzyme a ⇌ (2s,6r,10r)-trimethyl-hendecanoyl coenzyme a in the peroxisome. alpha-Methylacyl-CoA racemase (trimethyl-tridecanoyl-CoA), encoded by LOC100758278.
- o2 + (2s,6r,10r)-trimethyl-hendecanoyl coenzyme a → hydrogen peroxide + (2s,6r,10r)-trimethyl-(2e)-hendecenoyl-coa in the peroxisome. acyl-CoA oxidase (trimethyl-tridecanoyl-CoA), encoded by Acox3.
- h2o + (2s,6r,10r)-trimethyl-(2e)-hendecenoyl-coa ⇌ 3(r)-hydroxy-(2s,6r,10)-trimethyl-hendecanoyl-coa in the peroxisome. 3-hydroxyacyl-CoA dehydratase (trimethyl-tridecanoyl-CoA), encoded by Hsd17b4 or Ehhadh.
- NAD+ + 3(r)-hydroxy-(2s,6r,10)-trimethyl-hendecanoyl-coa → H+ + NADH + 3-oxo-(2s,6r,10r)-trimethyl-hendecanoyl-coa in the peroxisome. 3-hydroxyacyl-CoA dehydrogenase (trimethyl-tridecanoyl-CoA), encoded by Hsd17b4 or Ehhadh.
- CoA + 3-oxo-(2s,6r,10r)-trimethyl-hendecanoyl-coa → 4,8 dimethylnonanoyl-coa + propanoyl-coa in the peroxisome. propanoyl-CoA C-acyltransferase (trimethyltridecanoyl-CoA), encoded by Scp2 or Scp2d1.
- NAD+ + 3(r)-hydroxy-(2s,6r,10)-trimethyl-hendecanoyl coenzyme a ⇌ H+ + NADH + 3-oxo-(2s,6r,10r)-trimethyl-hendecanoyl-coa in the peroxisome. 3-Hydroxyacyl Coenzyme A Dehydrogenase, encoded by Hsd17b4 or Ehhadh.
- o2 + (2s,6r,10r)-trimethyl-hendecanoyl coenzyme a → hydrogen peroxide + (2s,6r,10r)-trimethyl-2e-hendecenoyl coenzyme a in the peroxisome. Acyl Coenzyme A Oxidase, encoded by Acox3 or Acox1.
- h2o + (2s,6r,10r)-trimethyl-2e-hendecenoyl coenzyme a ⇌ 3(r)-hydroxy-(2s,6r,10)-trimethyl-hendecanoyl coenzyme a in the peroxisome. Enoyl Coenzyme A Hydratase, encoded by Ehhadh.
- NAD+ + 3(r)-hydroxy-pristanoyl-coa ⇌ H+ + NADH + 3-oxopristanoyl coenzyme a in the peroxisome. 3-Hydroxyacyl Coenzyme A Dehydrogenase, encoded by Hsd17b4 or Ehhadh.
- CoA + 3-oxopristanoyl coenzyme a → propanoyl-coa + 4,8,12-Trimethyltridecanoyl-CoA in the peroxisome. 4, 8, 12-Trimethyltridecanoyl Coenzyme A:Propanoyl Coenzyme A C2-4, 8, 12-Trimethyltridecanoyltransferase, encoded by LOC100754813 or Myo5b.
- o2 + cis,cis-palmito-7,10-dienoyl coenzyme a → hydrogen peroxide + trans,cis,cis-2,7,10-hexadecatrienoyl-coa in the peroxisome. acyl-CoA oxidase (n-6,C16:2), encoded by Acox1.
- h2o + trans,cis,cis-2,7,10-hexadecatrienoyl-coa ⇌ (3S)-3-Hydroxy-cis,cis-palmito-7,10-dienoyl-CoA in the peroxisome. 3-hydroxyacyl-CoA dehydratase (n-6,C16:2), encoded by Hsd17b4 or Ehhadh.
- NAD+ + (3S)-3-Hydroxy-cis,cis-palmito-7,10-dienoyl-CoA → H+ + NADH + 3-oxo-(7Z,10Z)-hexadecadienoyl-CoA in the peroxisome. 3-hydroxyacyl-CoA dehydrogenase (n-6,C16:2), encoded by Hsd17b4 or Ehhadh.
- CoA + 3-oxo-(7Z,10Z)-hexadecadienoyl-CoA → acetyl-coa + cis,cis-myristo-5,8-dienoyl coenzyme a in the peroxisome. acetyl-CoA C-acyltransferase (n-6,C16:2), encoded by LOC100754813 or LOC100753943.
- o2 + linoleic coenzyme a → hydrogen peroxide + trans,cis,cis-2,9,12-octadecatrienoyl coenzyme a in the peroxisome. acyl-CoA oxidase (n-6,C18:2), encoded by Acox1.
- h2o + trans,cis,cis-2,9,12-octadecatrienoyl coenzyme a ⇌ (3S)-3-Hydroxylinoleoyl-CoA in the peroxisome. 3-hydroxyacyl-CoA dehydratase (n-6,C18:2), encoded by Hsd17b4 or Ehhadh.
- NAD+ + (3S)-3-Hydroxylinoleoyl-CoA → H+ + NADH + 3-oxolinoleoyl-coa; 3-oxo-(9z,12z)-9,12-octadecadienoyl coa in the peroxisome. 3-hydroxyacyl-CoA dehydrogenase (n-6,C18:2), encoded by Hsd17b4 or Ehhadh.
- CoA + 3-oxolinoleoyl-coa; 3-oxo-(9z,12z)-9,12-octadecadienoyl coa → acetyl-coa + cis,cis-palmito-7,10-dienoyl coenzyme a in the peroxisome. acetyl-CoA C-acyltransferase (n-6,C18:2), encoded by LOC100754813 or LOC100753943.
- h2o + linoleic coenzyme a → H+ + CoA + Linoleic Acid in the peroxisome. peroxisomal acyl-CoA thioesterase (C18:13), encoded by Them5 or LOC100773433.
- CoA + atp c10h12n5o13p3 + Linoleic Acid → diphosphate + amp c10h12n5o7p + linoleic coenzyme a in the peroxisome. fatty-acid--CoA ligase (n-C18:21), encoded by Acsl1 or Acsl3 or Acsl4 or Acsl5 or Acsl6 or Acsbg1 or Acsbg2 or LOC100773414.
- h2o + (9Z,12Z,15Z-Octadecatrienoyl) coenzyme A → H+ + CoA + alpha-linolenate in the peroxisome. peroxisomal acyl-CoA thioesterase (C18:32), encoded by Them5 or LOC100773433.
- CoA + atp c10h12n5o13p3 + alpha-linolenate → diphosphate + amp c10h12n5o7p + (9Z,12Z,15Z-Octadecatrienoyl) coenzyme A in the peroxisome. fatty-acid--CoA ligase (n-C18:32), encoded by Acsl1 or Acsl3 or Acsl4 or Acsl5 or Acsl6 or Acsbg1 or Acsbg2 or LOC100773414.
- h2o + dihomo-gamma-linolenyl coenzyme a → H+ + CoA + dihomo-gamma-linolenic acid (n-6) in the peroxisome. peroxisomal acyl-CoA thioesterase (C20:31), encoded by Them5 or LOC100773433.
- CoA + atp c10h12n5o13p3 + dihomo-gamma-linolenic acid (n-6) → diphosphate + amp c10h12n5o7p + dihomo-gamma-linolenyl coenzyme a in the peroxisome. fatty-acid--CoA ligase (n-C20:3), encoded by Acsl1 or Acsl3 or Acsl4 or Acsl5 or Acsl6 or Acsbg2 or LOC100773414.
- pristanoyl-coa; 2,6,10,14-tetramethylpentadecanoyl-coa ⇌ (2s)-pristanoyl coenzyme a in the peroxisome. alpha-Methylacyl-CoA racemase (pristanoyl-CoA), encoded by LOC100758278.
- (2s)-pristanoyl coenzyme a ⇌ (2r)-pristanoyl coenzyme a in the peroxisome. Alpha-Methylacyl Coenzyme A Racemase, encoded by LOC100758278.
- (2r)-pristanoyl coenzyme a ⇌ pristanoyl-coa; 2,6,10,14-tetramethylpentadecanoyl-coa in the peroxisome. Alpha-Methylacyl Coenzyme A Racemase, encoded by LOC100758278.
- o2 + (2s)-pristanoyl coenzyme a → hydrogen peroxide + trans-2,3-dehydropristanoyl coenzyme a in the peroxisome. acyl-CoA oxidase (pristanoyl-CoA), encoded by Acox3 or Acox1.
- FADH2 + electron transfer flavoprotein oxidized → FAD + electron transfer flavoprotein reduced in the mitochondrion. electron transfer flavoprotein, encoded by Etfa and Etfb.
- ubiquinone-10 + electron transfer flavoprotein reduced → ubiquinol-10 + electron transfer flavoprotein oxidized in the mitochondrion. Electron transfer flavoprotein-ubiquinone oxidoreductase, encoded by Etfdh.
- atp c10h12n5o13p3 + CoA + Linoleic Acid → amp c10h12n5o7p + diphosphate + linoleic coenzyme a in the cytosol. fatty-acid--CoA ligase (EC 6.2.1.3), encoded by Acsl1 or Acsl3 or Acsbg1 or Acsl4 or Acsl6 or LOC100772169 or Acsbg2 or Acsl5 or LOC100773414 or Slc27a3.
- h2o + linoleic coenzyme a → H+ + CoA + Linoleic Acid in the cytosol. acyl-CoA thioesterase (C18:13), encoded by Acot7 or Acot11 or Acot13 or LOC100773433.
- H+ + o2 + NADPH + linoleic coenzyme a → 2 h2o + NADP+ + gamma-linolenoyl-coa in the cytosol. Linoleoyl Coenzyme A, Ferrocytochrome B5:Oxygen Oxidoreductase (6, 7 Cis-Dehydrogenating), encoded by Fads2 or Fads1 or Fads3.
- h2o + gamma-linolenoyl-coa → H+ + CoA + gamma-linolenic acid in the cytosol. acyl-CoA thioesterase (C18:31), encoded by Acot7 or Acot11 or Acot13 or LOC100773433.
- atp c10h12n5o13p3 + CoA + gamma-linolenic acid → amp c10h12n5o7p + diphosphate + gamma-linolenoyl-coa in the cytosol. fatty-acid--CoA ligase, encoded by Acsl1 or Acsl3 or Acsbg1 or Acsl4 or Acsl6 or LOC100772169 or Acsbg2 or Acsl5 or LOC100773414 or Slc27a3.
- atp c10h12n5o13p3 + CoA + dihomo-gamma-linolenic acid (n-6) → amp c10h12n5o7p + diphosphate + dihomo-gamma-linolenyl coenzyme a in the cytosol. fatty-acid--CoA ligase, encoded by Acsl1 or Acsl3 or Acsl4 or Acsl5 or Acsl6 or Acsbg2 or LOC100773414.
- h2o + dihomo-gamma-linolenyl coenzyme a → H+ + CoA + dihomo-gamma-linolenic acid (n-6) in the cytosol. acyl-CoA thioesterase (C20:31), encoded by Acot7 or Acot11 or Acot13 or LOC100773433.
- H+ + o2 + NADPH + dihomo-gamma-linolenyl coenzyme a → 2 h2o + NADP+ + c20:4-coa in the cytosol. HMR 2380, encoded by Fads2 or Fads1 or Fads3.
- h2o + c20:4-coa → H+ + CoA + arachidonic acid in the cytosol. acyl-CoA thioesterase (C20:4), encoded by Acot7 or Acot11 or Acot13 or LOC100773433.
- atp c10h12n5o13p3 + CoA + arachidonic acid → amp c10h12n5o7p + diphosphate + c20:4-coa in the cytosol. fatty-acid--CoA ligase (EC 6.2.1.15), encoded by Acsl1 or Acsl5 or Acsl6.
- atp c10h12n5o13p3 + CoA + docosa-4,7,10,13,16-pentaenoic acid (n-6) → amp c10h12n5o7p + diphosphate + docosa-4,7,10,13,16-pentaenoyl coenzyme a in the cytosol. fatty-acid--CoA ligase, encoded by Acsl1 or Acsl3 or Slc27a2 or Slc27a2 or Acsl4 or Acsl6 or LOC100772169 or Acsbg2 or Acsl5 or LOC100773414.
- h2o + docosa-4,7,10,13,16-pentaenoyl coenzyme a → H+ + CoA + docosa-4,7,10,13,16-pentaenoic acid (n-6) in the cytosol. Palmitoyl Coenzyme A Hydrolase, encoded by LOC100753222 or LOC100753824 or Acot7 or Baat or LOC100756541 or Them5 or Them4 or LOC100772859 or LOC100773433 or LOC118238884.
- atp c10h12n5o13p3 + CoA + cervonic acid, c22:6 n-3 → amp c10h12n5o7p + diphosphate + cervonyl coenzyme a in the cytosol. fatty-acid--CoA ligase, encoded by Acsl3 or Acsl1.
- h2o + cervonyl coenzyme a → H+ + CoA + cervonic acid, c22:6 n-3 in the cytosol. acyl-coenzyme A thioesterase (n-C22:6CoA), encoded by Acot7 or Acot11 or Acot13 or LOC100773433.
- atp c10h12n5o13p3 + CoA + tetracosatetraenoic acid n-6 → amp c10h12n5o7p + diphosphate + tetracosatetraenoyl coenzyme a in the cytosol. fatty-acid--CoA ligase, encoded by Slc27a1 or Slc27a2 or Slc27a3 or Slc27a4 or Slc27a5 or Slc27a6.
- h2o + tetracosatetraenoyl coenzyme a → H+ + CoA + tetracosatetraenoic acid n-6 in the cytosol. Palmitoyl Coenzyme A Hydrolase, encoded by LOC100753222 or LOC100753824 or Acot7 or Baat or LOC100756541 or Them5 or Them4 or LOC100772859 or LOC100773433 or LOC118238884.
- atp c10h12n5o13p3 + CoA + tetracosapentaenoic acid, n-6 → amp c10h12n5o7p + diphosphate + tetracosapentaenoyl coenzyme a, n-6 in the cytosol. fatty-acid--CoA ligase, encoded by Slc27a1 or Slc27a2 or Slc27a3 or Slc27a4 or Slc27a5 or Slc27a6.
- h2o + tetracosapentaenoyl coenzyme a, n-6 → H+ + CoA + tetracosapentaenoic acid, n-6 in the cytosol. Palmitoyl Coenzyme A Hydrolase, encoded by LOC100753222 or LOC100753824 or Acot7 or Baat or LOC100756541 or Them5 or Them4 or LOC100772859 or LOC100773433 or LOC118238884.
- atp c10h12n5o13p3 + CoA + tetracosapentaenoic acid, n-3 → amp c10h12n5o7p + diphosphate + tetracosapentaenoyl coenzyme a, n-3 in the cytosol. fatty-acid--CoA ligase, encoded by Slc27a1 or Slc27a2 or Slc27a3 or Slc27a4 or Slc27a5 or Slc27a6.
- h2o + tetracosapentaenoyl coenzyme a, n-3 → H+ + CoA + tetracosapentaenoic acid, n-3 in the cytosol. Palmitoyl Coenzyme A Hydrolase, encoded by LOC100753222 or LOC100753824 or Acot7 or Baat or LOC100756541 or Them5 or Them4 or LOC100772859 or LOC100773433 or LOC118238884.
- atp c10h12n5o13p3 + CoA + tetracosahexaenoic acid, n-3 → amp c10h12n5o7p + diphosphate + tetracosahexaenoyl coenzyme a in the cytosol. fatty-acid--CoA ligase, encoded by Slc27a1 or Slc27a2 or Slc27a3 or Slc27a4 or Slc27a5 or Slc27a6.
- h2o + tetracosahexaenoyl coenzyme a → H+ + CoA + tetracosahexaenoic acid, n-3 in the cytosol. Palmitoyl Coenzyme A Hydrolase, encoded by LOC100753222 or LOC100753824 or Acot7 or Baat or LOC100756541 or Them5 or Them4 or LOC100772859 or LOC100773433 or LOC118238884.
- atp c10h12n5o13p3 + CoA + 10z-heptadecenoic acid ⇌ amp c10h12n5o7p + diphosphate + 10z-heptadecenoyl coenzyme a in the cytosol. Long-Chain-Fatty-Acid Coenzyme A Ligase, encoded by Acsl4 or Acsbg1 or Acsl3 or Acsbg2 or Slc27a2 or Acsl1 or Acsl6 or Acsl5.
- h2o + 10z-heptadecenoyl coenzyme a → H+ + CoA + 10z-heptadecenoic acid in the cytosol. Palmitoyl Coenzyme A Hydrolase, encoded by LOC100753222 or LOC100753824 or Acot7 or Baat or LOC100756541 or Them5 or Them4 or LOC100772859 or LOC100773433 or LOC118238884.
- atp c10h12n5o13p3 + CoA + 9z-heptadecenoic acid ⇌ amp c10h12n5o7p + diphosphate + 9z-heptadecenoyl coenzyme a in the cytosol. Long-Chain-Fatty-Acid Coenzyme A Ligase, encoded by Acsl4 or Acsbg1 or Acsl3 or Acsbg2 or Slc27a2 or Acsl1 or Acsl6 or Acsl5.
- h2o + 9z-heptadecenoyl coenzyme a → H+ + CoA + 9z-heptadecenoic acid in the cytosol. Palmitoyl Coenzyme A Hydrolase, encoded by LOC100753222 or LOC100753824 or Acot7 or Baat or LOC100756541 or Them5 or Them4 or LOC100772859 or LOC100773433 or LOC118238884.
- atp c10h12n5o13p3 + CoA + tricosanoic acid ⇌ amp c10h12n5o7p + diphosphate + tricosanoyl coenzyme a in the cytosol. Long-Chain-Fatty-Acid Coenzyme A Ligase, encoded by Acsl4 or Acsbg1 or Acsl3 or Acsbg2 or Slc27a2 or Acsl1 or Acsl6 or Acsl5.
- h2o + tricosanoyl coenzyme a → H+ + CoA + tricosanoic acid in the cytosol. Palmitoyl Coenzyme A Hydrolase, encoded by LOC100753222 or LOC100753824 or Acot7 or Baat or LOC100756541 or Them5 or Them4 or LOC100772859 or LOC100773433 or LOC118238884.
- atp c10h12n5o13p3 + CoA + 11z,14z-eicosadienoic acid ⇌ amp c10h12n5o7p + diphosphate + cis,cis-11,14-eicosadienoyl-coa in the cytosol. Long-Chain-Fatty-Acid Coenzyme A Ligase, encoded by Acsl4 or Acsbg1 or Acsl3 or Acsbg2 or Slc27a2 or Acsl1 or Acsl6 or Acsl5.
- h2o + cis,cis-11,14-eicosadienoyl-coa → H+ + CoA + 11z,14z-eicosadienoic acid in the cytosol. Palmitoyl Coenzyme A Hydrolase, encoded by LOC100753222 or LOC100753824 or Acot7 or Baat or LOC100756541 or Them5 or Them4 or LOC100772859 or LOC100773433 or LOC118238884.